P1_C1 (Mvgnu/glyclact): Transport, ABC system
Organism: an organism or community that the file does not name
4 reactions and 14 genes.
The model file names no subsystems; reactions are grouped by the subsystem or pathway that their identifiers have in BiGG, VMH, KEGG or MetaCyc, so a group may be only a fragment of its pathway.

- L-alanine-L-glutamate [periplasm] + ATP [cytosol] + H2O [cytosol] -> L-alanine-L-glutamate [cytosol] + ADP [cytosol] + H+ [cytosol] + Phosphate [cytosol]. L Alaninylglutamate  LalaLglu  transport via ABC system  periplasm, encoded by (PJILOCCA_02651 and PJILOCCA_02653 and PJILOCCA_02654) or (PJILOCCA_01136 and PJILOCCA_02651 and PJILOCCA_02653 and PJILOCCA_02654).
- ATP [cytosol] + H2O [cytosol] + Phenylacetaldehyde [periplasm] -> ADP [cytosol] + H+ [cytosol] + Phenylacetaldehyde [cytosol] + Phosphate [cytosol]. Phenylacetaldehyde transport via ABC system  periplasm, encoded by PJILOCCA_01132.
- ATP [cytosol] + H2O [cytosol] + Siroheme [periplasm] -> ADP [cytosol] + H+ [cytosol] + Phosphate [cytosol] + Siroheme [cytosol]. Siroheme transport via ABC system  periplasm to cytosol, encoded by PJILOCCA_00140 and PJILOCCA_01084 and PJILOCCA_01089.
- ATP [cytosol] + H2O [cytosol] + Urea [periplasm] -> ADP [cytosol] + H+ [cytosol] + Phosphate [cytosol] + Urea [cytosol]. Urea transport via ABC system (periplasm), encoded by PJILOCCA_00762 or (PJILOCCA_02850 and PJILOCCA_02851 and PJILOCCA_02852 and PJILOCCA_02853 and PJILOCCA_02854). Rhea 32803, 32804; MetaNetX MNXR105155.